GCF_022132425.1 (pascalaldo/bigg_models_data): Membrane Lipid Metabolism
Organism: an organism or community that the file does not name
5 reactions and 11 genes.
The model file names no subsystems; reactions are grouped by the subsystem or pathway that their identifiers have in BiGG, VMH, KEGG or MetaCyc, so a group may be only a fragment of its pathway.

1. Acetyl-CoA C-acetyltransferase, EC 2.3.1.9
   2 Acetyl-CoA ⇌ Acetoacetyl-CoA + CoA  (cytosol)
   Genes: CLOINNGCF_022132425_16800 or CLOINNGCF_022132425_16805

2. Acetyl-CoA carboxylase, EC 6.4.1.2
   Acetyl-CoA + ATP + Bicarbonate → ADP + H+ + Malonyl CoA + Phosphate  (cytosol)
   Genes: CLOINNGCF_022132425_13890 or CLOINNGCF_022132425_13895 or (CLOINNGCF_022132425_13890 and CLOINNGCF_022132425_13905) or (CLOINNGCF_022132425_13895 and CLOINNGCF_022132425_13905) or (CLOINNGCF_022132425_13900 and CLOINNGCF_022132425_13905) or (CLOINNGCF_022132425_13890 and CLOINNGCF_022132425_13895 and CLOINNGCF_022132425_13900) or (CLOINNGCF_022132425_13890 and CLOINNGCF_022132425_13895 and CLOINNGCF_022132425_13900 and CLOINNGCF_022132425_13905) or (CLOINNGCF_022132425_13890 and CLOINNGCF_022132425_13895 and CLOINNGCF_022132425_13900 and CLOINNGCF_022132425_14080) or (CLOINNGCF_022132425_13895 and CLOINNGCF_022132425_13900 and CLOINNGCF_022132425_13905 and CLOINNGCF_022132425_14080)

3. 3-hydroxyacyl-CoA dehydrogenase (acetoacetyl-CoA), EC 1.1.1.35
   (S)-3-Hydroxybutanoyl-CoA + NAD+ → Acetoacetyl-CoA + H+ + NADH  (cytosol)
   Genes: CLOINNGCF_022132425_16825

4. Acyl-CoA dehydrogenase (butanoyl-CoA), EC 1.3.3.6, 1.3.8.1, 1.3.8.7, 1.3.99.-, 1.3.99.3
   Butanoyl-CoA + FAD → Crotonoyl-CoA + FADH2  (cytosol)

5. Acyl-CoA dehydrogenase (butanoyl-CoA)
   Crotonoyl-CoA + FADH2 → Butanoyl-CoA + FAD  (cytosol)
   Genes: CLOINNGCF_022132425_16810 or CLOINNGCF_022132425_16815 or CLOINNGCF_022132425_16820